# Pentose phosphate pathway - Methanococcus maripaludis KA1
KEGG pathway mmak00030
Organism: Methanococcus maripaludis KA1 (Prokaryotes > Archaea > Methanobacteriota > Methanococcus)
Projected from a reference pathway through KEGG orthologs, so not all of it need apply to this organism.
Class: Metabolism > Carbohydrate metabolism

Pentose phosphate pathway, non-oxidative phase, fructose-6P => ribose-5P (module M00007, complete in this genome):
(1) D-Fructose 6-phosphate + D-Glyceraldehyde 3-phosphate <=> D-Erythrose 4-phosphate + D-Xylulose 5-phosphate (R01067, EC 2.2.1.1). Catalysed by transketolase: MMKA1_12860, MMKA1_12880.
(2) D-Erythrose 4-phosphate + D-Fructose 6-phosphate <=> Sedoheptulose 7-phosphate + D-Glyceraldehyde 3-phosphate. Sedoheptulose 7-phosphate + D-Glyceraldehyde 3-phosphate <=> D-Erythrose 4-phosphate + D-Fructose 6-phosphate (R08575, EC 2.2.1.2). Catalysed by transaldolase: tal (MMKA1_15310).
(3) Sedoheptulose 7-phosphate + D-Glyceraldehyde 3-phosphate <=> D-Ribose 5-phosphate + D-Xylulose 5-phosphate (R01641, EC 2.2.1.1). Catalysed by transketolase: MMKA1_12860, MMKA1_12880.
(4) D-Xylulose 5-phosphate <=> D-Ribulose 5-phosphate. D-Ribulose 5-phosphate <=> D-Xylulose 5-phosphate (R01529, EC 5.1.3.1). Catalysed by ribulose-phosphate 3-epimerase: rpe (MMKA1_12870).
(5) D-Ribulose 5-phosphate <=> D-Ribose 5-phosphate. D-Ribose 5-phosphate <=> D-Ribulose 5-phosphate (R01056, EC 5.3.1.6). Catalysed by ribose 5-phosphate isomerase A: rpiA (MMKA1_13640).

Pentose phosphate pathway, archaea, fructose-6P => ribose-5P (module M00580, complete in this genome):
(1) D-Fructose 6-phosphate <=> D-arabino-Hex-3-ulose 6-phosphate. D-arabino-Hex-3-ulose 6-phosphate <=> D-Fructose 6-phosphate (R05339, EC 5.3.1.27). Catalysed by 3-hexulose-6-phosphate synthase / 6-phospho-3-hexuloisomerase: MMKA1_14950.
(2) D-arabino-Hex-3-ulose 6-phosphate <=> D-Ribulose 5-phosphate. D-Ribulose 5-phosphate + Formaldehyde <=> D-arabino-Hex-3-ulose 6-phosphate (R05338, EC 4.1.2.43). Catalysed by 3-hexulose-6-phosphate synthase / 6-phospho-3-hexuloisomerase: MMKA1_14950.
(3) D-Ribulose 5-phosphate <=> D-Ribose 5-phosphate. Reaction R01056 (rpiA), as in step 5 of module M00007.

Pentose phosphate pathway (Pentose phosphate cycle) (module M00004, partly present):
(1) beta-D-Glucose 6-phosphate => D-Glucono-1,5-lactone 6-phosphate. Reaction R02736 or R10907. No gene is listed for this step.
(2) D-Glucono-1,5-lactone 6-phosphate => 6-Phospho-D-gluconate. Reaction R02035. No gene is listed for this step.
(3) 6-Phospho-D-gluconate => D-Ribulose 5-phosphate. Reaction R01528 or R10221. No gene is listed for this step.
(4) D-Ribulose 5-phosphate <=> D-Xylulose 5-phosphate. Reaction R01529 (rpe), as in step 4 of module M00007.
(5) From the product of step 3: D-Ribulose 5-phosphate <=> D-Ribose 5-phosphate. Reaction R01056 (rpiA), as in step 5 of module M00007.
(6) D-Ribose 5-phosphate + D-Xylulose 5-phosphate <=> Sedoheptulose 7-phosphate + D-Glyceraldehyde 3-phosphate. Reaction R01641 (MMKA1_12860, MMKA1_12880), as in step 3 of module M00007.
(7) Sedoheptulose 7-phosphate + D-Glyceraldehyde 3-phosphate <=> D-Erythrose 4-phosphate + D-Fructose 6-phosphate. Reaction R08575 (tal), as in step 2 of module M00007.
(8) D-Erythrose 4-phosphate + D-Xylulose 5-phosphate <=> D-Fructose 6-phosphate + D-Glyceraldehyde 3-phosphate. Reaction R01067 (MMKA1_12860, MMKA1_12880), as in step 1 of module M00007.
(9) D-Fructose 6-phosphate <=> alpha-D-Glucose 6-phosphate. alpha-D-Glucose 6-phosphate <=> D-Fructose 6-phosphate (R13199, EC 5.3.1.9). Catalysed by glucose-6-phosphate isomerase: pgi (MMKA1_15200).
(10) alpha-D-Glucose 6-phosphate <=> beta-D-Glucose 6-phosphate (R02739, EC 5.3.1.9). Catalysed by glucose-6-phosphate isomerase: pgi.

Further reactions:
- D-Fructose 1,6-bisphosphate <=> D-Glyceraldehyde 3-phosphate. D-Fructose 1,6-bisphosphate <=> Glycerone phosphate + D-Glyceraldehyde 3-phosphate (R01068, EC 4.1.2.13). Catalysed by fructose 1,6-bisphosphate aldolase/phosphatase: fbpA (MMKA1_03240); fructose-bisphosphate aldolase / 6-deoxy-5-ketofructose 1-phosphate synthase: fba (MMKA1_03000); fructose-bisphosphate aldolase / 2-amino-3,7-dideoxy-D-threo-hept-6-ulosonate synthase: MMKA1_07380.
- D-Ribose 5-phosphate <=> 5-Phospho-alpha-D-ribose 1-diphosphate. ATP + D-Ribose 5-phosphate <=> AMP + 5-Phospho-alpha-D-ribose 1-diphosphate (R01049, EC 2.7.6.1). Catalysed by ribose-phosphate pyrophosphokinase: prs (MMKA1_04290).
- D-Fructose 1,6-bisphosphate => D-Fructose 6-phosphate. D-Fructose 1,6-bisphosphate + H2O <=> D-Fructose 6-phosphate + Orthophosphate (R00762, EC 3.1.3.11). Catalysed by fructose 1,6-bisphosphate aldolase/phosphatase: fbpA.
- D-Fructose 6-phosphate => D-Fructose 1,6-bisphosphate. ADP + D-Fructose 6-phosphate <=> AMP + D-Fructose 1,6-bisphosphate (R05805, EC 2.7.1.146). Catalysed by ADP-dependent phosphofructokinase/glucokinase: pfkC (MMKA1_15210).
- alpha-D-Glucose 6-phosphate <=> beta-D-Fructose 6-phosphate (R02740, EC 5.3.1.9). Catalysed by glucose-6-phosphate isomerase: pgi.

Modules complete in this genome:
- PRPP biosynthesis, ribose-5P => PRPP (M00005)
- Pentose phosphate pathway, non-oxidative phase, fructose-6P => ribose-5P (M00007)
- Pentose phosphate pathway, archaea, fructose-6P => ribose-5P (M00580)
